Steroid metabolism in Homo sapiens
Subsystem of blankName (saracardoso/Metabolic_Models), a genome-scale metabolic model of Homo sapiens. It holds 73 reactions and 92 genes.

- 3alpha,7alpha,12alpha-trihydroxy-5beta-cholest-24-enoyl-CoA + H2O → (24R,25R)3alpha,7alpha,12alpha,24-tetrahydroxy-5beta-cholestanoyl-CoA in the mitochondria. MAR01644 (EC 4.2.1.107), encoded by ACAA1 and EHHADH and HSD17B4. PMID 10709654. KEGG R04813.
- (24R,25R)3alpha,7alpha,12alpha,24-tetrahydroxy-5beta-cholestanoyl-CoA + NAD+ ⇌ 3alpha,7alpha,12alpha-trihydroxy-5beta-24-oxocholestanoyl-CoA + H+ + NADH in the mitochondria. MAR01651 (EC 1.1.1.35, 1.1.1.211), encoded by HSD17B10 and HADHA and HADH. PMID 10709654. KEGG R04812.
- cholesterol-sulfate + H2O → cholesterol + H+ + sulfate in the cytosol. MAR01920 (EC 3.1.6.2), encoded by STS. PMID 1606923, 10049998. KEGG R08941; MetaNetX MNXR104607, MNXR112432. Closed in the default model.
- cholesterol + STAR → cholesterol-STAR in the cytosol. MAR01924, encoded by STARD7 or STARD8 or STARD13 or STAR or STARD9 or STARD4 or STARD5 or STARD6 or STARD10. PMID 15897605. Closed in the default model.
- cholesterol-STAR → cholesterol + STAR in the mitochondria. MAR01926, no gene assigned. PMID 16973755. Closed in the default model.
- cholesterol + H+ + NADPH + O2 → 22beta-hydroxycholesterol + H2O + NADP+ in the mitochondria. MAR01927 (EC 1.14.13.-), encoded by COQ6 or CYP2E1 or CYP4V2. PMID 9578606, 3024157. KEGG R02723; MetaNetX MNXR107692, MNXR124738. Closed in the default model.
- 22beta-hydroxycholesterol + H+ + NADPH + O2 → 20alpha,22beta dihydroxycholesterol + H2O + NADP+ in the mitochondria. MAR01928 (EC 1.14.15.16), encoded by CYP11A1. PMID 3024157, 9578606. KEGG R04855; MetaNetX MNXR109168, MNXR124740. Closed in the default model.
- 20alpha,22beta dihydroxycholesterol + H+ + NADPH + O2 → 2 H2O + isocaproic-aldehyde + NADP+ + pregnenolone in the mitochondria. MAR01929 (EC 1.14.15.16), encoded by CYP11A1. PMID 9578606, 3024157. KEGG R03933; MetaNetX MNXR108536. Closed in the default model.
- cholesterol + H+ + NADPH + 2 O2 → 2 H2O + isocaproic-aldehyde + NADP+ + pregnenolone in the mitochondria. MAR07935 (EC 1.14.15.6), encoded by CYP11A1. MetaNetX MNXR102249.
- H+ + NADPH + O2 + pregnenolone → 21-hydroxypregnenolone + H2O + NADP+ in the cytosol. Formation of 21-hydroxypregnenolone (EC 1.14.99.10), encoded by CYP21A2. KEGG R03784; MetaNetX MNXR108421. Closed in the default model.
- 21-hydroxypregnenolone + NAD+ → 11-deoxycorticosterone + H+ + NADH in the cytosol. Formation of 11-deoxycorticosterone (EC 1.1.1.145, 5.3.3.1), encoded by HSD3B1 or HSD3B2. KEGG R04163; MetaNetX MNXR108701. Closed in the default model.
- 17alpha-hydroxypregnenolone + H+ + NADPH + O2 → 17alpha,21-dihydroxypregnenolone + H2O + NADP+ in the cytosol. MAR01948 (EC 1.14.99.10), encoded by CYP21A2. KEGG R04675; MetaNetX MNXR109038. Closed in the default model.
- 17alpha,21-dihydroxypregnenolone + NAD+ → 11-deoxycortisol + H+ + NADH in the cytosol. MAR01949 (EC 1.1.1.145, 5.3.3.1), encoded by HSD3B1 or HSD3B2. KEGG R04849; MetaNetX MNXR109163. Closed in the default model.
- cortisol + H2O + NADP+ → 21-deoxycortisol + H+ + NADPH + O2 in the cytosol. MAR01990 (EC 1.14.99.10), encoded by CYP21A2. KEGG R02838; MetaNetX MNXR107766. Closed in the default model.
- 21-deoxycortisol + H2O + NADP+ → 11beta-hydroxyprogesterone + H+ + NADPH + O2 in the cytosol. MAR01991 (EC 1.14.99.9), encoded by CYP17A1. KEGG R04852; MetaNetX MNXR109165. Closed in the default model.
- 11beta-hydroxyprogesterone + H+ + NADPH + O2 → corticosterone + H2O + NADP+ in the cytosol. MAR01992 (EC 1.14.99.10), encoded by CYP21A2. KEGG R03849; MetaNetX MNXR108474.
- 3alpha-hydroxy-5alpha-pregnan-20-one + NADP+ → 5alpha-pregnane-3,20-dione + H+ + NADPH in the cytosol. MAR02003 (EC 1.1.1.213), encoded by AKR1C2 or AKR1C1 or AKR1C3 or AKR1C4. KEGG R08957; MetaNetX MNXR110839. Closed in the default model.
- 5alpha-pregnane-3,20-dione + NADP+ ⇌ H+ + NADPH + progesterone in the cytosol. MAR02002 (EC 1.3.1.30), encoded by SRD5A3 or SRD5A1 or SRD5A2. Rhea 21955, 21952; KEGG R02208; MetaNetX MNXR107374.
- H+ + NADPH + O2 + progesterone → 11beta-hydroxyprogesterone + H2O + NADP+ in the cytosol. MAR01993 (EC 1.14.15.4), encoded by CYP11B1 or CYP11B2. KEGG R02218; MetaNetX MNXR107383.
- H+ + NADPH + O2 + progesterone → 11-deoxycorticosterone + H2O + NADP+ in the cytosol. MAR02007 (EC 1.14.99.10), encoded by CYP21A2. PMID 3487786, 3038528. MetaNetX MNXR123737.
- H+ + NADPH + progesterone → 20alpha-hydroxy-4-pregnen-3-one + NADP+ in the cytosol. MAR07976, encoded by AKR1C1. KEGG R02209; MetaNetX MNXR95667.
- 20alpha-hydroxy-4-pregnen-3-one + NAD+ → H+ + NADH + progesterone in the cytosol. MAR10066, encoded by AKR1C1. PMID 11013348, 6935192, 10557352, 8172618. KEGG R02207. Closed in the default model.
- 5alpha-pregnane-3,20-dione + H+ + NADH ⇌ allopregnanolone + NAD+ in the cytosol. MAR02004 (EC 1.1.1.50), encoded by AKR1C4. PMID 12416991. MetaNetX MNXR103630.
- allopregnanolone + H+ + NADH + O2 → 21-hydroxyallopregnanolone + H2O + NAD+ in the cytosol. MAR02005 (EC 1.14.99.10), encoded by CYP21A2. PMID 12376740. MetaNetX MNXR103631.
- 11-deoxycorticosterone + H+ + NADPH + O2 → corticosterone + H2O + NADP+ in the mitochondria. MAR02009 (EC 1.14.15.4), encoded by CYP11B1 or CYP11B2. PMID 2592361, 1741400. MetaNetX MNXR124770. Closed in the default model.
- corticosterone + H+ + NADPH + O2 → 18-hydroxycorticosterone + H2O + NADP+ in the mitochondria. MAR02010 (EC 1.14.15.5), encoded by CYP11B2. PMID 2592361, 2256920. MetaNetX MNXR124768. Closed in the default model.
- 18-hydroxycorticosterone + H+ + NADPH + O2 → aldosterone + 2 H2O + NADP+ in the mitochondria. MAR02011 (EC 1.14.15.5), encoded by CYP11B2. PMID 2592361, 2256920. MetaNetX MNXR124766. Closed in the default model.
- bilirubin + 2 UDP-glucuronate → bilirubin-bisglucuronoside + 2 UDP in the endoplasmic reticulum. MAR04766 (EC 2.4.1.17), encoded by UGT2B10 or UGT2A3 or UGT2B28 or UGT3A1 or UGT2B4 or UGT1A6 or UGT3A2 or UGT2B7 or UGT2A1 or UGT2B15 or UGT2B17 or UGT2B11 or UGT1A5 or UGT1A9 or UGT1A1 or UGT1A8 or UGT1A10 or UGT1A3 or UGT1A7 or UGT1A4. PMID 10575553, 12920162, 16399341. KEGG R02389; MetaNetX MNXR105097, MNXR107483. Closed in the default model.
- 2 3,5-diiodo-L-tyrosine + H2O2 → dehydroalanine + 2 H2O + thyroxine in the cytosol. MAR06795 (EC 1.11.1.8), encoded by TPO. KEGG R03208; MetaNetX MNXR108021. Closed in the default model.
- 3,5-diiodo-L-tyrosine + 3-iodo-L-tyrosine + H2O2 → dehydroalanine + 2 H2O + triiodothyronine in the cytosol. MAR06796 (EC 1.11.1.8), encoded by TPO. Closed in the default model.
- NAD+ + pregnenolone → H+ + NADH + progesterone in the cytosol. MAR07930 (EC 5.3.3.1), encoded by HSD3B1 or HSD3B2. KEGG R02216; MetaNetX MNXR100726. Closed in the default model.
- 11-deoxycorticosterone + H+ + NADPH + 2 O2 → aldosterone + 2 H2O + NADP+ in the mitochondria. MAR07934 (EC 1.14.15.5), encoded by CYP11B2. MetaNetX MNXR102252.
- 17alpha-hydroxypregnenolone + H+ + NADPH + 0.5 O2 → acetaldehyde + dehydroepiandrosterone + H2O + NADP+ in the endoplasmic reticulum. MAR07936 (EC 1.14.99.9), encoded by CYP17A1. MetaNetX MNXR102254. Closed in the default model.
- dehydroepiandrosterone + NAD+ → 4-androstene-3,17-dione + H+ + NADH in the endoplasmic reticulum. MAR07954 (EC 5.3.3.1), encoded by HSD3B1 or HSD3B2. KEGG R01837; MetaNetX MNXR100727. Closed in the default model.
- 4-androstene-3,17-dione + NADPH + 2 O2 → estrone + formate + 2 H2O + NADP+ in the endoplasmic reticulum. MAR07940, encoded by CYP3A43 or CYP2D6 or CYP3A5 or CYP2C18 or CYP2E1 or CYP2J2 or CYP19A1 or CYP1B1 or CYP2C9 or CYP2C8 or CYP1A1 or CYP1A2 or CYP4B1 or CYP2U1 or CYP3A4 or CYP3A7 or CYP2S1 or CYP4F11 or CYP4Z1 or CYP4F12 or CYP4X1 or CYP4F8 or CYP2B6 or CYP2F1 or CYP2A13 or CYP2A7 or CYP2A6 or CYP3A7-CYP3A51P. MetaNetX MNXR102259. Closed in the default model.
- estrone + UDP-glucuronate → estrone-glucuronide + UDP in the endoplasmic reticulum. MAR07962 (EC 2.4.1.17), encoded by UGT1A1 or UGT1A8 or UGT1A10. KEGG R02358; MetaNetX MNXR105096. Closed in the default model.
- estrone + H+ + NADH → estradiol-17beta + NAD+ in the endoplasmic reticulum. MAR07968 (EC 1.1.1.62, 1.1.1.64), encoded by HSD17B6 or HSD17B2 or HSD17B1 or HSD17B7 or HSD17B12 or HSD17B11 or HSD17B8. KEGG R02352; MetaNetX MNXR100722. Closed in the default model.
- estradiol-17beta + UDP-glucuronate → estradiol-17beta 3-glucuronide + UDP in the endoplasmic reticulum. MAR07648 (EC 2.4.1.17), encoded by UGT2B10 or UGT2A3 or UGT2B28 or UGT3A1 or UGT2B4 or UGT1A6 or UGT3A2 or UGT2B7 or UGT2A1 or UGT2B15 or UGT2B17 or UGT2B11 or UGT1A5 or UGT1A9 or UGT1A1 or UGT1A8 or UGT1A10 or UGT1A3 or UGT1A7 or UGT1A4. KEGG R03091; MetaNetX MNXR105102, MNXR107942.
- estradiol-17beta + H+ + NADPH + O2 → estriol + H2O + NADP+ in the endoplasmic reticulum. ESTRr, no gene assigned.
- estriol + UDP-glucuronate → 16-glucuronide-estriol + UDP in the endoplasmic reticulum. MAR07984 (EC 2.4.1.17), encoded by UGT2B28 or UGT2B4 or UGT1A1 or UGT1A8 or UGT1A10. KEGG R04683; MetaNetX MNXR105104. Closed in the default model.
- estrone [endoplasmic reticulum] + H+ [cytosol] + NADPH [endoplasmic reticulum] → estradiol-17beta [endoplasmic reticulum] + NADP+ [endoplasmic reticulum]. MAR02041 (EC 1.1.1.62, 1.1.1.64), encoded by HSD17B6 or HSD17B2 or HSD17B1 or HSD17B7 or HSD17B12 or HSD17B11 or HSD17B8. PMID 19027824. KEGG R02353. Closed in the default model.
- estrone + H+ + NADPH → estradiol-17beta + NADP+ in the endoplasmic reticulum. Testicular 17-Beta-Hydroxysteroid Dehydrogenase (EC 1.1.1.62), encoded by HSD17B7. PMID 12732193. MetaNetX MNXR100715.
- 4-androstene-3,17-dione + H+ + NADH → NAD+ + testosterone in the endoplasmic reticulum. MAR07955 (EC 1.1.1.239), encoded by HSD17B6 or HSD17B2 or HSD17B8. KEGG R01836; MetaNetX MNXR100716. Closed in the default model.
- NADPH + 2 O2 + testosterone → estradiol-17beta + formate + 2 H2O + NADP+ in the endoplasmic reticulum. MAR07941, encoded by CYP3A43 or CYP2D6 or CYP3A5 or CYP2C18 or CYP2E1 or CYP2J2 or CYP19A1 or CYP1B1 or CYP2C9 or CYP2C8 or CYP1A1 or CYP1A2 or CYP4B1 or CYP2U1 or CYP3A4 or CYP3A7 or CYP2S1 or CYP4F11 or CYP4Z1 or CYP4F12 or CYP4X1 or CYP4F8 or CYP2B6 or CYP2F1 or CYP2A13 or CYP2A7 or CYP2A6 or CYP3A7-CYP3A51P. MetaNetX MNXR102260. Closed in the default model.
- H+ + NADPH + O2 + testosterone → 19-hydroxytestosterone + H2O + NADP+ in the endoplasmic reticulum. MAR07957 (EC 1.14.14.1), encoded by CYP3A43 or CYP2D6 or CYP3A5 or CYP2C18 or CYP2E1 or CYP2J2 or CYP19A1 or CYP1B1 or CYP2C9 or CYP2C8 or CYP1A1 or CYP1A2 or CYP4B1 or CYP2U1 or CYP3A4 or CYP3A7 or CYP2C19 or CYP2S1 or CYP4F11 or CYP4Z1 or CYP4F12 or CYP4X1 or CYP4F8 or CYP2B6 or CYP2F1 or CYP2A13 or CYP2A7 or CYP2A6 or CYP3A7-CYP3A51P. MetaNetX MNXR102285. Closed in the default model.
- H+ + NADPH + O2 + testosterone → 6beta-hydroxytestosterone + H2O + NADP+ in the endoplasmic reticulum. MAR07958 (EC 1.14.14.1), encoded by CYP3A7 or CYP3A7-CYP3A51P. MetaNetX MNXR102287. Closed in the default model.
- testosterone + UDP-glucuronate → testosterone glucuronide + UDP in the endoplasmic reticulum. MAR07959 (EC 2.4.1.17), encoded by UGT2B28 or UGT2B7 or UGT2B17 or UGT1A1 or UGT1A8 or UGT1A10. KEGG R02502; MetaNetX MNXR105099. Closed in the default model.
- 17alpha-hydroxypregnenolone + NAD+ → 17alpha-hydroxyprogesterone + H+ + NADH in the endoplasmic reticulum. MAR07939 (EC 5.3.3.1), encoded by HSD3B1 or HSD3B2. KEGG R03327; MetaNetX MNXR100728. Closed in the default model.
- 17alpha-hydroxyprogesterone + H+ + NADPH + O2 → 11-deoxycortisol + H2O + NADP+ in the endoplasmic reticulum. MAR07928 (EC 1.14.99.10), encoded by CYP21A2. MetaNetX MNXR102263. Closed in the default model.
- 17alpha-hydroxyprogesterone + H+ + NADPH + 0.5 O2 → 4-androstene-3,17-dione + acetaldehyde + H2O + NADP+ in the endoplasmic reticulum. MAR07938 (EC 1.14.99.9), encoded by CYP17A1. MetaNetX MNXR102257.
- cortisone + H+ + NADPH → cortisol + NADP+ in the endoplasmic reticulum. MAR07942 (EC 1.1.1.146), encoded by HSD11B1. KEGG R02836; MetaNetX MNXR100713. Closed in the default model.
- cortisol + H+ + NADPH → 11beta-hydroxyandrost-4-ene-3,17-dione + acetaldehyde + H2O + NADP+ in the endoplasmic reticulum. RE2768R (EC 2.3.1.65), encoded by CYP17A1. PMID 10049998. MetaNetX MNXR103724.
- cortisone + H+ + NADH → cortisol + NAD+ in the endoplasmic reticulum. MAR07943 (EC 1.1.1.-), encoded by HSD11B2. Rhea 50211, 50208; KEGG R02834; MetaNetX MNXR100714. Closed in the default model.
- estrone 3-sulfate + H2O → estrone + H+ + sulfate in the endoplasmic reticulum. MAR07945 (EC 3.1.6.2), encoded by STS. Rhea 31056, 31055; KEGG R03980; MetaNetX MNXR104606. Closed in the default model.
- H2O + pregnenolone sulfate → H+ + pregnenolone + sulfate in the endoplasmic reticulum. MAR07948 (EC 3.1.6.2), encoded by STS. KEGG R08942; MetaNetX MNXR104608. Closed in the default model.
- NAD+ + pregnenolone → H+ + NADH + progesterone in the endoplasmic reticulum. MAR07931 (EC 5.3.3.1), encoded by HSD3B1 or HSD3B2. KEGG R02216; MetaNetX MNXR100726. Closed in the default model.
- H+ + NADPH + O2 + progesterone → 11-deoxycorticosterone + H2O + NADP+ in the endoplasmic reticulum. MAR07932 (EC 1.14.99.10), encoded by CYP21A2. MetaNetX MNXR102262. Closed in the default model.
- H+ + NADPH + O2 + progesterone → 17alpha-hydroxyprogesterone + H2O + NADP+ in the endoplasmic reticulum. MAR07937 (EC 1.14.99.9), encoded by CYP17A1. MetaNetX MNXR102256. Closed in the default model.
- cholesterol-sulfate + H2O → cholesterol + H+ + sulfate in the endoplasmic reticulum. MAR07950 (EC 3.1.6.2), encoded by STS. KEGG R08941; MetaNetX MNXR104607. Closed in the default model.
- dehydroepiandrosterone sulfate + H2O → dehydroepiandrosterone + H+ + sulfate in the endoplasmic reticulum. MAR07952 (EC 3.1.6.2), encoded by STS. KEGG R03404; MetaNetX MNXR104605. Closed in the default model.
- androsterone + UDP-glucuronate → androsterone-glucuronide + UDP in the endoplasmic reticulum. MAR07965 (EC 2.4.1.17), encoded by UGT2B28 or UGT2B7 or UGT2B17 or UGT1A1 or UGT1A8 or UGT1A10. KEGG R02478; MetaNetX MNXR105098.
- androsterone + H+ + NADPH + 1.5 O2 → 16alpha-hydroxydehydroepiandrosterone + 2 H2O + NADP+ in the endoplasmic reticulum. MAR07970 (EC 1.1.1.270), encoded by HSD17B7. MetaNetX MNXR100723.
- 16alpha-hydroxydehydroepiandrosterone + H+ + NADH → 5alpha-androstane-3,17-dione + H2O + NAD+ in the endoplasmic reticulum. MAR07971 (EC 5.3.3.1), encoded by HSD3B1 or HSD3B2. MetaNetX MNXR100729. Closed in the default model.
- 16alpha-hydroxydehydroepiandrosterone + H+ + NADPH → 5alpha-androstane-3,17-dione + H2O + NADP+ in the endoplasmic reticulum. MAR07972 (EC 5.3.3.1), encoded by HSD3B1 or HSD3B2. MetaNetX MNXR100730. Closed in the default model.
- 17alpha-hydroxypregnenolone + NAD+ → 17alpha-hydroxyprogesterone + H+ + NADH in the cytosol. MAR07973 (EC 5.3.3.1), encoded by HSD3B1 or HSD3B2. KEGG R03327; MetaNetX MNXR100728. Closed in the default model.
- 17alpha-hydroxyprogesterone + H+ + NADPH + O2 → 21-deoxycortisol + H2O + NADP+ in the cytosol. MAR01989 (EC 1.14.15.4), encoded by CYP11B1 or CYP11B2. KEGG R03329; MetaNetX MNXR108097. Closed in the default model.
- 5-alpha-dihydrotestosterone + PAPS → 5alpha-dihydrotestosterone-sulfate + H+ + PAP in the cytosol. MAR07974 (EC 2.8.2.14), encoded by SULT2A1. MetaNetX MNXR95058. Closed in the default model.
- PAPS + testosterone → H+ + PAP + testosterone sulfate in the cytosol. MAR07978 (EC 2.8.2.14), encoded by SULT2A1. MetaNetX MNXR104957. Closed in the default model.
- etiocholanolone + UDP-glucuronate → etiocholan-3alpha-ol-17-one 3-glucuronide + UDP in the endoplasmic reticulum. MAR07980 (EC 2.4.1.17), encoded by UGT1A1 or UGT1A8 or UGT1A10. KEGG R04352; MetaNetX MNXR105103.
- 5-alpha-dihydrotestosterone + UDP-glucuronate → 5alpha-dihydrotestosterone-glucuronide + UDP in the endoplasmic reticulum. MAR07987 (EC 2.4.1.17), encoded by UGT2B28 or UGT2B4 or UGT1A1 or UGT1A8 or UGT1A10. MetaNetX MNXR105105. Closed in the default model.
- bilirubin + UDP-glucuronate ⇌ bilirubin-monoglucuronoside + UDP in the endoplasmic reticulum. UDP-Glucuronosyltransferase 1-10 Precursor, Microsomal (EC 2.4.1.17), encoded by UGT1A8. PMID 7945246. MetaNetX MNXR96258.
- 4-androstene-3,17-dione + H+ + NADPH + O2 → H2O + NADP+ + 19-Hydroxyandrost-4-Ene-3,17-Dione in the cytosol. Hydroxylation of Androst-4-Ene-3, 17-Dione (EC 1.14.14.1), encoded by CYP2D6. PMID 21962087. Closed in the default model.
- 16alpha-hydroxyestrone + H+ + NADH → estriol + NAD+ in the endoplasmic reticulum. ESTR2r (EC 6.2.1.2), no gene assigned. Closed in the default model.

Genes: ACAA1, EHHADH, HSD17B4, HSD17B10, HADHA, HADH, STS, STARD7, STARD8, STARD13, STAR, STARD9, STARD4, STARD5, STARD6, STARD10, COQ6, CYP2E1, CYP4V2, CYP11A1, CYP21A2, HSD3B1, HSD3B2, CYP11B1, CYP11B2, CYP17A1, SRD5A3, SRD5A1, SRD5A2, AKR1C2, AKR1C1, AKR1C3, AKR1C4, UGT2B10, UGT2A3, UGT2B28, UGT3A1, UGT2B4, UGT1A6, UGT3A2, UGT2B7, UGT2A1, UGT2B15, UGT2B17, UGT2B11, UGT1A5, UGT1A9, UGT1A1, UGT1A8, UGT1A10, UGT1A3, UGT1A7, UGT1A4, TPO, CYP3A43, CYP2D6, CYP3A5, CYP2C18, CYP2J2, CYP19A1, CYP1B1, CYP2C9, CYP2C8, CYP1A1, CYP1A2, CYP4B1, CYP2U1, CYP3A4, CYP3A7, CYP2S1, CYP4F11, CYP4Z1, CYP4F12, CYP4X1, CYP4F8, CYP2B6, CYP2F1, CYP2A13, CYP2A7, CYP2A6, CYP3A7-CYP3A51P, HSD11B1, HSD11B2, HSD17B6, HSD17B2, HSD17B8, CYP2C19, HSD17B1, HSD17B7, HSD17B12, HSD17B11, SULT2A1